A KEGG organism pathway
Organism: Brevibacillus humidisoli (Prokaryotes > Bacteria > Bacilli > Brevibacillus) (part 3 of 3)
Genes are placed on KEGG's reference pathway by orthology. The organism may not use every step.

[Further reactions]
L-Proline <=> (S)-1-Pyrroline-5-carboxylate. L-Proline + NAD+ <=> (S)-1-Pyrroline-5-carboxylate + NADH + H+ (R01248, EC 1.5.1.2). Catalysed by pyrroline-5-carboxylate reductase: proC (LOK74_17160).
L-Proline <=> (S)-1-Pyrroline-5-carboxylate. L-Proline + NADP+ <=> (S)-1-Pyrroline-5-carboxylate + NADPH + H+ (R01251, EC 1.5.1.2). Catalysed by pyrroline-5-carboxylate reductase: proC.
L-Proline <=> (S)-1-Pyrroline-5-carboxylate. L-Proline + Quinone <=> (S)-1-Pyrroline-5-carboxylate + Hydroquinone (R01253, EC 1.5.5.2). Catalysed by proline dehydrogenase: LOK74_01300, LOK74_17710.
ATP + Glycerol <=> ADP + sn-Glycerol 3-phosphate (R00847, EC 2.7.1.30). Catalysed by glycerol kinase: glpK (LOK74_23105).
CDP-diacylglycerol <=> Phosphatidylserine. CDP-diacylglycerol + L-Serine <=> CMP + Phosphatidylserine (R01800, EC 2.7.8.8). Catalysed by CDP-diacylglycerol---serine O-phosphatidyltransferase: pssA (LOK74_21870).
Phosphatidylserine <=> Phosphatidylethanolamine. Phosphatidylserine <=> Phosphatidylethanolamine + CO2 (R02055, EC 4.1.1.65). Catalysed by phosphatidylserine decarboxylase: asd (LOK74_00265).
Phosphatidate <=> CDP-diacylglycerol. CTP + Phosphatidate <=> Diphosphate + CDP-diacylglycerol (R01799, EC 2.7.7.41). Catalysed by phosphatidate cytidylyltransferase: LOK74_06585.
Phosphatidate <=> 1-Acyl-sn-glycerol 3-phosphate. Phosphatidate + CoA <=> 1-Acyl-sn-glycerol 3-phosphate + Acyl-CoA (R02241, EC 2.3.1.51). Catalysed by 1-acyl-sn-glycerol-3-phosphate acyltransferase: LOK74_10055.
1,2-Diacyl-sn-glycerol <=> Phosphatidate. ATP + 1,2-Diacyl-sn-glycerol <=> ADP + Phosphatidate (R02240, EC 2.7.1.107). Catalysed by diacylglycerol kinase (ATP): LOK74_12050; diacylglycerol kinase (ATP): LOK74_00465.
ADP <=> ATP. ATP + NDP <=> ADP + Nucleoside triphosphate (R00331, EC 2.7.4.6). Catalysed by nucleoside-diphosphate kinase: ndk (LOK74_09915).
L-Ornithine <=> L-Glutamate 5-semialdehyde. L-Ornithine + 2-Oxoglutarate <=> L-Glutamate 5-semialdehyde + L-Glutamate (R00667, EC 2.6.1.13). Catalysed by ornithine--oxo-acid transaminase: LOK74_04925.
L-Glutamate 5-semialdehyde <=> L-Glutamyl 5-phosphate. L-Glutamate 5-semialdehyde + Orthophosphate + NADP+ <=> L-Glutamyl 5-phosphate + NADPH + H+ (R03313, EC 1.2.1.41). Catalysed by glutamate-5-semialdehyde dehydrogenase: LOK74_17155.
N-Acetyl-L-glutamate 5-semialdehyde <=> N-Acetyl-L-glutamate 5-phosphate. N-Acetyl-L-glutamate 5-semialdehyde + Orthophosphate + NADP+ <=> N-Acetyl-L-glutamate 5-phosphate + NADPH + H+ (R03443, EC 1.2.1.38). Catalysed by N-acetyl-gamma-glutamyl-phosphate reductase: argC (LOK74_18565).
S-Adenosylmethioninamine + Putrescine <=> Spermidine. S-Adenosylmethioninamine + Putrescine <=> 5'-Methylthioadenosine + Spermidine (R01920, EC 2.5.1.16). Catalysed by spermidine synthase: speE (LOK74_00930), speE (LOK74_19615).
sn-Glycerol 3-phosphate <=> Glycerone phosphate. sn-Glycerol 3-phosphate + NAD+ <=> Glycerone phosphate + NADH + H+ (R00842, EC 1.1.1.94). Catalysed by glycerol-3-phosphate dehydrogenase (NAD(P)+): LOK74_10025.
sn-Glycerol 3-phosphate <=> Glycerone phosphate. sn-Glycerol 3-phosphate + NADP+ <=> Glycerone phosphate + NADPH + H+ (R00844, EC 1.1.1.94). Catalysed by glycerol-3-phosphate dehydrogenase (NAD(P)+): LOK74_10025.
sn-Glycerol 3-phosphate <=> Glycerone phosphate. sn-Glycerol 3-phosphate + FAD <=> Glycerone phosphate + FADH2 (R00848, EC 1.1.5.3). Catalysed by glycerol-3-phosphate dehydrogenase: LOK74_23110, LOK74_23165.
sn-Glycerol 3-phosphate <=> 1-Acyl-sn-glycerol 3-phosphate. Acyl phosphate + sn-Glycerol 3-phosphate <=> 1-Acyl-sn-glycerol 3-phosphate + Orthophosphate (R12241, EC 2.3.1.275). Catalysed by acyl phosphate:glycerol-3-phosphate acyltransferase: plsY (LOK74_10030).
D-Ribulose 5-phosphate <=> D-Xylulose 5-phosphate (R01529, EC 5.1.3.1). Catalysed by ribulose-phosphate 3-epimerase: rpe (LOK74_05690).
2-Polyprenyl-6-methoxy-1,4-benzoquinone <=> 2-Polyprenyl-3-methyl-6-methoxy-1,4-benzoquinone. 2-Polyprenyl-6-methoxy-1,4-benzoquinone + S-Adenosyl-L-methionine <=> 2-Polyprenyl-3-methyl-6-methoxy-1,4-benzoquinone + S-Adenosyl-L-homocysteine (R08774). Catalysed by demethylmenaquinone methyltransferase / 2-methoxy-6-polyprenyl-1,4-benzoquinol methylase: LOK74_09940.
D-Fructose 6-phosphate <=> D-Fructose 1,6-bisphosphate. ATP + D-Fructose 6-phosphate <=> ADP + D-Fructose 1,6-bisphosphate (R00756, EC 2.7.1.11). Catalysed by 6-phosphofructokinase 1: pfkA (LOK74_03015); ATP-dependent phosphofructokinase / diphosphate-dependent phosphofructokinase: LOK74_17925.
D-Fructose 1,6-bisphosphate <=> Glycerone phosphate + D-Glyceraldehyde 3-phosphate (R01068, EC 4.1.2.13). Catalysed by fructose-bisphosphate aldolase, class II: LOK74_09355, fba (LOK74_19525).
D-Glyceraldehyde 3-phosphate <=> Glycerone phosphate (R01015, EC 5.3.1.1). Catalysed by triosephosphate isomerase (TIM): tpiA (LOK74_18140).
D-Glyceraldehyde 3-phosphate <=> 3-Phospho-D-glyceroyl phosphate. D-Glyceraldehyde 3-phosphate + Orthophosphate + NAD+ <=> 3-Phospho-D-glyceroyl phosphate + NADH + H+ (R01061, EC 1.2.1.12, 1.2.1.59). Catalysed by glyceraldehyde 3-phosphate dehydrogenase (phosphorylating): gap (LOK74_18150); glyceraldehyde-3-phosphate dehydrogenase (NAD(P)+) (phosphorylating): LOK74_03160.
D-Glyceraldehyde 3-phosphate <=> 3-Phospho-D-glyceroyl phosphate. D-Glyceraldehyde 3-phosphate + Orthophosphate + NADP+ <=> 3-Phospho-D-glyceroyl phosphate + NADPH + H+ (R01063, EC 1.2.1.59). Catalysed by glyceraldehyde-3-phosphate dehydrogenase (NAD(P)+) (phosphorylating): LOK74_03160.
D-Glyceraldehyde 3-phosphate + D-Fructose 6-phosphate <=> D-Erythrose 4-phosphate + D-Xylulose 5-phosphate. D-Fructose 6-phosphate + D-Glyceraldehyde 3-phosphate <=> D-Erythrose 4-phosphate + D-Xylulose 5-phosphate (R01067, EC 2.2.1.1). Catalysed by transketolase: tkt (LOK74_14970), LOK74_17935, LOK74_17940.
D-Glyceraldehyde 3-phosphate + Sedoheptulose 7-phosphate <=> D-Xylulose 5-phosphate + D-Ribose 5-phosphate. Sedoheptulose 7-phosphate + D-Glyceraldehyde 3-phosphate <=> D-Ribose 5-phosphate + D-Xylulose 5-phosphate (R01641, EC 2.2.1.1). Catalysed by transketolase: tkt, LOK74_17935, LOK74_17940.
D-Ribose 5-phosphate <=> 5-Phospho-alpha-D-ribose 1-diphosphate. ATP + D-Ribose 5-phosphate <=> AMP + 5-Phospho-alpha-D-ribose 1-diphosphate (R01049, EC 2.7.6.1). Catalysed by ribose-phosphate pyrophosphokinase: LOK74_21350.
D-Ribose 5-phosphate <=> D-Ribulose 5-phosphate (R01056, EC 5.3.1.6). Catalysed by ribose 5-phosphate isomerase B: rpiB (LOK74_19440).
D-Glyceraldehyde 3-phosphate + Sedoheptulose 7-phosphate <=> D-Erythrose 4-phosphate + D-Fructose 6-phosphate. Sedoheptulose 7-phosphate + D-Glyceraldehyde 3-phosphate <=> D-Erythrose 4-phosphate + D-Fructose 6-phosphate (R08575, EC 2.2.1.2). Catalysed by transaldolase: fsa (LOK74_19520).
D-Fructose 6-phosphate <=> D-Fructose 1,6-bisphosphate. D-Fructose 1,6-bisphosphate + H2O <=> D-Fructose 6-phosphate + Orthophosphate (R00762, EC 3.1.3.11). Catalysed by fructose-1,6-bisphosphatase II: glpX (LOK74_16690), glpX (LOK74_19510).
D-Fructose 6-phosphate <=> D-Fructose 1,6-bisphosphate. Diphosphate + D-Fructose 6-phosphate <=> Orthophosphate + D-Fructose 1,6-bisphosphate (R00764, EC 2.7.1.90). Catalysed by ATP-dependent phosphofructokinase / diphosphate-dependent phosphofructokinase: LOK74_17925.
D-Mannose 1-phosphate <=> NDP-D-mannose (R11429). Catalysed by NDP-mannose synthase: LOK74_08120.
L-2-Aminoadipate <=> 2-Oxoadipate. L-2-Aminoadipate + 2-Oxoglutarate <=> 2-Oxoadipate + L-Glutamate (R01939, EC 2.6.1.39). Catalysed by 2-aminoadipate transaminase: LOK74_01835.
2-Oxoadipate <=> Glutaryl-CoA. 2-Oxoadipate + CoA + NAD+ <=> Glutaryl-CoA + CO2 + NADH + H+ (R01933, EC 1.2.1.-). Catalysed by dihydrolipoyl dehydrogenase: lpdA; 2-oxoglutarate dehydrogenase E2 component (dihydrolipoamide succinyltransferase): odhB.
Indole <=> L-Tryptophan. L-Serine + Indole <=> L-Tryptophan + H2O (R00674, EC 4.2.1.20). Catalysed by tryptophan synthase alpha chain: trpA; tryptophan synthase beta chain: trpB.
S-Adenosyl-L-methionine <=> S-Adenosylmethioninamine. S-Adenosyl-L-methionine + H+ <=> S-Adenosylmethioninamine + CO2 (R00178, EC 4.1.1.50). Catalysed by S-adenosylmethionine decarboxylase: speD (LOK74_01375), speD (LOK74_05055).
2,3,4,5-Tetrahydrodipicolinate <=> N-Acetyl-L-2-amino-6-oxopimelate. 2,3,4,5-Tetrahydrodipicolinate + Acetyl-CoA + H2O <=> N-Acetyl-L-2-amino-6-oxopimelate + CoA (R04364, EC 2.3.1.89). Catalysed by tetrahydrodipicolinate N-acetyltransferase: dapD (LOK74_04945).
L-Arginine <=> Urea + L-Ornithine. L-Arginine + H2O <=> L-Ornithine + Urea (R00551, EC 3.5.3.1). Catalysed by arginase: rocF (LOK74_22345).
L-Arginine <=> Agmatine. L-Arginine <=> Agmatine + CO2 (R00566, EC 4.1.1.19). Catalysed by arginine decarboxylase: LOK74_05020.
Agmatine <=> Putrescine. Agmatine + H2O <=> Putrescine + Urea (R01157, EC 3.5.3.11). Catalysed by agmatinase: speB (LOK74_19610).
Propanoyl-CoA <=> (S)-Methylmalonyl-CoA. ATP + Propanoyl-CoA + HCO3- <=> ADP + Orthophosphate + (S)-Methylmalonyl-CoA (R01859, EC 6.4.1.3). Catalysed by propionyl-CoA carboxylase beta subunit: LOK74_10465.
Prephenate <=> 3-(4-Hydroxyphenyl)pyruvate. Prephenate + NAD+ <=> 3-(4-Hydroxyphenyl)pyruvate + CO2 + NADH + H+ (R01728, EC 1.3.1.12). Catalysed by prephenate dehydrogenase: LOK74_09850.
Isocitrate <=> Oxalosuccinate. Isocitrate + NADP+ <=> Oxalosuccinate + NADPH + H+ (R01899, EC 1.1.1.42). Catalysed by isocitrate dehydrogenase: icd (LOK74_03045).
Oxalosuccinate <=> 2-Oxoglutarate. Oxalosuccinate <=> 2-Oxoglutarate + CO2 (R00268, EC 1.1.1.42). Catalysed by isocitrate dehydrogenase: icd.
(S)-Malate <=> Oxaloacetate. (S)-Malate + Quinone <=> Oxaloacetate + Hydroquinone (R00361, EC 1.1.5.4). Catalysed by malate dehydrogenase (quinone): LOK74_20425.
(S)-Malate <=> Fumarate. (S)-Malate <=> Fumarate + H2O (R01082, EC 4.2.1.2). Catalysed by fumarate hydratase, class I: LOK74_11515.
D-Glucose 1-phosphate <=> alpha-D-Glucose 6-phosphate (R00959, EC 5.4.2.2). Catalysed by phosphoglucomutase: LOK74_08670, LOK74_16330.
alpha-D-Glucose 6-phosphate <=> beta-D-Glucose 6-phosphate (R02739, EC 5.3.1.9). Catalysed by glucose-6-phosphate isomerase: LOK74_01130.
alpha-D-Glucose 6-phosphate <=> beta-D-Fructose 6-phosphate (R02740, EC 5.3.1.9). Catalysed by glucose-6-phosphate isomerase: LOK74_01130.
alpha-D-Glucose 6-phosphate <=> D-Fructose 6-phosphate (R13199, EC 5.3.1.9). Catalysed by glucose-6-phosphate isomerase: LOK74_01130.
D-Glucose 1-phosphate <=> D-Glucose 6-phosphate (R08639, EC 5.4.2.2). Catalysed by phosphoglucomutase: LOK74_08670, LOK74_16330.
D-Glucose 6-phosphate <=> D-Glucose. ATP + D-Glucose <=> ADP + D-Glucose 6-phosphate (R00299, EC 2.7.1.2). Catalysed by glucokinase: LOK74_00460.
D-Glucose 6-phosphate <=> D-Fructose 6-phosphate (R00771, EC 5.3.1.9). Catalysed by glucose-6-phosphate isomerase: LOK74_01130.
D-Glucose 6-phosphate <=> 1D-myo-Inositol 3-phosphate (R07324, EC 5.5.1.4). Catalysed by myo-inositol-1-phosphate synthase: LOK74_08495.
1D-myo-Inositol 3-phosphate <=> myo-Inositol. 1D-myo-Inositol 3-phosphate + H2O <=> myo-Inositol + Orthophosphate (R01187, EC 3.1.3.25). Catalysed by myo-inositol-1(or 4)-monophosphatase: LOK74_14875, LOK74_15140.
L-Homoserine <=> O-Succinyl-L-homoserine. Succinyl-CoA + L-Homoserine <=> CoA + O-Succinyl-L-homoserine (R01777, EC 2.3.1.46). Catalysed by homoserine O-acetyltransferase/O-succinyltransferase: LOK74_13665.
O-Succinyl-L-homoserine <=> Succinate + L-Cystathionine. O-Succinyl-L-homoserine + L-Cysteine <=> L-Cystathionine + Succinate (R03260, EC 2.5.1.48). Catalysed by cystathionine gamma-synthase: LOK74_07035, LOK74_14155.
Succinate <=> Succinyl-CoA. ATP + Succinate + CoA <=> ADP + Orthophosphate + Succinyl-CoA (R00405, EC 6.2.1.5). Catalysed by succinyl-CoA synthetase alpha subunit: sucD (LOK74_06340); succinyl-CoA synthetase beta subunit: sucC (LOK74_06335).
Succinate <=> Fumarate. Quinone + Succinate <=> Hydroquinone + Fumarate (R02164, EC 1.3.5.1). Catalysed by succinate dehydrogenase flavoprotein subunit: sdhA (LOK74_13650); succinate dehydrogenase iron-sulfur subunit: sdhB (LOK74_13645); succinate dehydrogenase cytochrome b subunit: LOK74_13655.
L-Threonine <=> 2-Oxobutanoate. L-Threonine <=> 2-Oxobutanoate + Ammonia (R00996, EC 4.3.1.19). Catalysed by threonine dehydratase: eutB, ilvA.
Penicillin <=> 6-Aminopenicillanate. Penicillin + H2O <=> Carboxylate + 6-Aminopenicillanate (R02170, EC 3.5.1.11). Catalysed by penicillin G amidase: LOK74_02535, LOK74_02670.
Fe-coproporphyrin III <=> Coproporphyrin III. Fe-coproporphyrin III + 2 H+ <=> Coproporphyrin III + Fe2+ (R11329, EC 4.99.1.9). Catalysed by protoporphyrin/coproporphyrin ferrochelatase: hemH.
Aminofructose 6-phosphate <=> Iminoerythrose 4-phosphate. Aminofructose 6-phosphate + D-Ribose 5-phosphate <=> Iminoerythrose 4-phosphate + Sedoheptulose 7-phosphate (R06590, EC 2.2.1.1). Catalysed by transketolase: tkt, LOK74_17935, LOK74_17940.
AMP <=> ADP. ATP + AMP <=> 2 ADP (R00127, EC 2.7.4.3). Catalysed by adenylate kinase: LOK74_22150.
IMP <=> 1-(5'-Phosphoribosyl)-5-formamido-4-imidazolecarboxamide. IMP + H2O <=> 1-(5'-Phosphoribosyl)-5-formamido-4-imidazolecarboxamide (R01127, EC 3.5.4.10). Catalysed by phosphoribosylaminoimidazolecarboxamide formyltransferase / IMP cyclohydrolase: purH (LOK74_00150).
IMP <=> Xanthosine 5'-phosphate. IMP + NAD+ + H2O <=> Xanthosine 5'-phosphate + NADH + H+ (R01130, EC 1.1.1.205). Catalysed by IMP dehydrogenase: guaB (LOK74_20905).
Xanthosine 5'-phosphate <=> Xanthine. Xanthosine 5'-phosphate + Diphosphate <=> Xanthine + 5-Phospho-alpha-D-ribose 1-diphosphate (R02142, EC 2.4.2.22, 2.4.2.8). Catalysed by hypoxanthine phosphoribosyltransferase: hpt (LOK74_21465); xanthine phosphoribosyltransferase: LOK74_15645.
Xanthosine 5'-phosphate <=> Xanthosine. Xanthosine 5'-phosphate + H2O <=> Xanthosine + Orthophosphate (R02719, EC 3.1.3.5). Catalysed by 5'/3'-nucleotidase: surE (LOK74_03940), surE (LOK74_12545); 5'-nucleotidase / UDP-sugar diphosphatase: LOK74_13395.
Xanthosine <=> Xanthine. Xanthosine + Orthophosphate <=> Xanthine + alpha-D-Ribose 1-phosphate (R02297, EC 2.4.2.1). Catalysed by purine-nucleoside phosphorylase: LOK74_10400, LOK74_10405; purine-nucleoside phosphorylase: deoD (LOK74_06245).
L-Asparagine <=> L-Aspartate. L-Asparagine + H2O <=> L-Aspartate + Ammonia (R00485, EC 3.5.1.1). Catalysed by L-asparaginase: LOK74_10095.
Sulfate <=> Adenylyl sulfate. ATP + Sulfate <=> Diphosphate + Adenylyl sulfate (R00529, EC 2.7.7.4). Catalysed by sulfate adenylyltransferase: sat (LOK74_08605), sat (LOK74_14130).
L-Asparagine <=> L-Aspartate. ATP + L-Aspartate + L-Glutamine + H2O <=> AMP + Diphosphate + L-Asparagine + L-Glutamate (R00578, EC 6.3.5.4). Catalysed by asparagine synthase (glutamine-hydrolysing): asnB (LOK74_02660), LOK74_04025, asnB (LOK74_11380), asnB (LOK74_12390).
N-Acetylornithine <=> L-Ornithine. N-Acetylornithine + H2O <=> Acetate + L-Ornithine (R00669, EC 3.5.1.16). Catalysed by acetylornithine deacetylase: LOK74_11775.
Ethanol <=> Acetaldehyde. Ethanol + NAD+ <=> Acetaldehyde + NADH + H+ (R00754, EC 1.1.1.1). Catalysed by S-(hydroxymethyl)glutathione dehydrogenase / alcohol dehydrogenase: LOK74_08395; alcohol dehydrogenase, propanol-preferring: adhP (LOK74_00405).
5-Phosphoribosylamine <=> 5-Phospho-alpha-D-ribose 1-diphosphate. 5-Phosphoribosylamine + Diphosphate + L-Glutamate <=> L-Glutamine + 5-Phospho-alpha-D-ribose 1-diphosphate + H2O (R01072, EC 2.4.2.14). Catalysed by amidophosphoribosyltransferase: purF (LOK74_00120).
L-Leucine <=> 4-Methyl-2-oxopentanoate. L-Leucine + H2O + NAD+ <=> 4-Methyl-2-oxopentanoate + Ammonia + NADH + H+ (R01088, EC 1.4.1.9). Catalysed by leucine dehydrogenase: LOK74_10505.
L-Leucine <=> 4-Methyl-2-oxopentanoate. L-Leucine + 2-Oxoglutarate <=> 4-Methyl-2-oxopentanoate + L-Glutamate (R01090, EC 2.6.1.42). Catalysed by branched-chain amino acid aminotransferase: LOK74_05095, ilvE.
Butanoyl-CoA <=> Crotonoyl-CoA. Butanoyl-CoA + FAD <=> FADH2 + Crotonoyl-CoA (R01175, EC 1.3.8.1, 1.3.8.7). Catalysed by butyryl-CoA dehydrogenase: LOK74_19560; acyl-CoA dehydrogenase: LOK74_11200, LOK74_11270.
beta-D-Glucose <=> beta-D-Glucose 6-phosphate. ATP + beta-D-Glucose <=> ADP + beta-D-Glucose 6-phosphate (R01600, EC 2.7.1.2). Catalysed by glucokinase: LOK74_00460.
Apo-[acyl-carrier protein] <=> Acyl-carrier protein. CoA + Apo-[acyl-carrier protein] <=> Adenosine 3',5'-bisphosphate + Acyl-carrier protein (R01625, EC 2.7.8.7). Catalysed by holo-[acyl-carrier protein] synthase: acpS (LOK74_08220), acpS (LOK74_23640).
alpha-D-Glucose <=> alpha-D-Glucose 6-phosphate. ATP + alpha-D-Glucose <=> ADP + alpha-D-Glucose 6-phosphate (R01786, EC 2.7.1.2). Catalysed by glucokinase: LOK74_00460.
N-Acetylornithine <=> N-Acetyl-L-glutamate 5-semialdehyde. N-Acetylornithine + 2-Oxoglutarate <=> N-Acetyl-L-glutamate 5-semialdehyde + L-Glutamate (R02283, EC 2.6.1.11). Catalysed by acetylornithine/N-succinyldiaminopimelate aminotransferase: LOK74_04950, LOK74_18555.
N6-Acetyl-LL-2,6-diaminoheptanedioate <=> LL-2,6-Diaminoheptanedioate. N6-Acetyl-LL-2,6-diaminoheptanedioate + H2O <=> Acetate + LL-2,6-Diaminoheptanedioate (R02733, EC 3.5.1.47). Catalysed by N-acetyldiaminopimelate deacetylase: LOK74_04955.
(R,R)-Butane-2,3-diol <=> (R)-Acetoin. (R,R)-Butane-2,3-diol + NAD+ <=> (R)-Acetoin + NADH + H+ (R02946, EC 1.1.1.4). Catalysed by (R,R)-butanediol dehydrogenase / meso-butanediol dehydrogenase / diacetyl reductase: LOK74_16405.
(S)-3-Hydroxybutanoyl-CoA <=> Crotonoyl-CoA. (S)-3-Hydroxybutanoyl-CoA <=> Crotonoyl-CoA + H2O (R03026, EC 4.2.1.150). Catalysed by short-chain-enoyl-CoA hydratase: LOK74_05205, LOK74_18900.
(S)-2-Methylbutanoyl-CoA <=> 2-Methylbut-2-enoyl-CoA. (S)-2-Methylbutanoyl-CoA + Acceptor <=> 2-Methylbut-2-enoyl-CoA + Reduced acceptor (R03172, EC 1.3.8.1, 1.3.8.7). Catalysed by butyryl-CoA dehydrogenase: LOK74_19560; acyl-CoA dehydrogenase: LOK74_11200, LOK74_11270.
Links (S)-2-Methylbutanoyl-CoA and CoA. (S)-2-Methylbutanoyl-CoA + Enzyme N6-(dihydrolipoyl)lysine <=> CoA + [Dihydrolipoyllysine-residue (2-methylpropanoyl)transferase] S-(2-methylbutanoyl)dihydrolipoyllysine (R03174, EC 2.3.1.168). Catalysed by 2-oxoisovalerate dehydrogenase E2 component (dihydrolipoyl transacylase): LOK74_10485.
5-Phosphoribosylamine <=> 5'-Phosphoribosylglycinamide. ATP + 5-Phosphoribosylamine + Glycine <=> ADP + Orthophosphate + 5'-Phosphoribosylglycinamide (R04144, EC 6.3.4.13). Catalysed by phosphoribosylamine---glycine ligase: purD (LOK74_00155).
5'-Phosphoribosylglycinamide <=> 5'-Phosphoribosyl-N-formylglycinamide. 10-Formyltetrahydrofolate + 5'-Phosphoribosylglycinamide <=> Tetrahydrofolate + 5'-Phosphoribosyl-N-formylglycinamide (R04325, EC 2.1.2.2). Catalysed by phosphoribosylglycinamide formyltransferase 1: purN (LOK74_00130).
5'-Phosphoribosyl-N-formylglycinamide <=> 2-(Formamido)-N1-(5'-phosphoribosyl)acetamidine. ATP + 5'-Phosphoribosyl-N-formylglycinamide + L-Glutamine + H2O <=> ADP + Orthophosphate + 2-(Formamido)-N1-(5'-phosphoribosyl)acetamidine + L-Glutamate (R04463, EC 6.3.5.3). Catalysed by phosphoribosylformylglycinamidine synthase subunit PurS: purS (LOK74_00105); phosphoribosylformylglycinamidine synthase subunit PurQ / glutaminase: purQ; phosphoribosylformylglycinamidine synthase subunit PurL: purL (LOK74_00115).
2-(Formamido)-N1-(5'-phosphoribosyl)acetamidine <=> Aminoimidazole ribotide. ATP + 2-(Formamido)-N1-(5'-phosphoribosyl)acetamidine <=> ADP + Orthophosphate + Aminoimidazole ribotide (R04208, EC 6.3.3.1). Catalysed by phosphoribosylformylglycinamidine cyclo-ligase: purM (LOK74_00125).
Aminoimidazole ribotide <=> 5-Carboxyamino-1-(5-phospho-D-ribosyl)imidazole. ATP + Aminoimidazole ribotide + HCO3- <=> ADP + Orthophosphate + 5-Carboxyamino-1-(5-phospho-D-ribosyl)imidazole (R07404, EC 6.3.4.18). Catalysed by 5-(carboxyamino)imidazole ribonucleotide synthase: purK (LOK74_23960).
5-Carboxyamino-1-(5-phospho-D-ribosyl)imidazole <=> 1-(5-Phospho-D-ribosyl)-5-amino-4-imidazolecarboxylate (R07405, EC 5.4.99.18). Catalysed by 5-(carboxyamino)imidazole ribonucleotide mutase: purE (LOK74_23955).
1-(5-Phospho-D-ribosyl)-5-amino-4-imidazolecarboxylate <=> 1-(5'-Phosphoribosyl)-5-amino-4-(N-succinocarboxamide)-imidazole. ATP + 1-(5-Phospho-D-ribosyl)-5-amino-4-imidazolecarboxylate + L-Aspartate <=> ADP + Orthophosphate + 1-(5'-Phosphoribosyl)-5-amino-4-(N-succinocarboxamide)-imidazole (R04591, EC 6.3.2.6). Catalysed by phosphoribosylaminoimidazole-succinocarboxamide synthase: LOK74_00100.
1-(5'-Phosphoribosyl)-5-amino-4-(N-succinocarboxamide)-imidazole <=> 1-(5'-Phosphoribosyl)-5-amino-4-imidazolecarboxamide. 1-(5'-Phosphoribosyl)-5-amino-4-(N-succinocarboxamide)-imidazole <=> Fumarate + 1-(5'-Phosphoribosyl)-5-amino-4-imidazolecarboxamide (R04559, EC 4.3.2.2). Catalysed by adenylosuccinate lyase: purB (LOK74_23965).
1-(5'-Phosphoribosyl)-5-amino-4-imidazolecarboxamide <=> 1-(5'-Phosphoribosyl)-5-formamido-4-imidazolecarboxamide. 10-Formyltetrahydrofolate + 1-(5'-Phosphoribosyl)-5-amino-4-imidazolecarboxamide <=> Tetrahydrofolate + 1-(5'-Phosphoribosyl)-5-formamido-4-imidazolecarboxamide (R04560, EC 2.1.2.3). Catalysed by phosphoribosylaminoimidazolecarboxamide formyltransferase / IMP cyclohydrolase: purH.
2-Octaprenyl-6-methoxy-1,4-benzoquinone <=> 2-Octaprenyl-3-methyl-6-methoxy-1,4-benzoquinone. 2-Octaprenyl-6-methoxy-1,4-benzoquinone + S-Adenosyl-L-methionine <=> 2-Octaprenyl-3-methyl-6-methoxy-1,4-benzoquinone + S-Adenosyl-L-homocysteine (R04990). Catalysed by demethylmenaquinone methyltransferase / 2-methoxy-6-polyprenyl-1,4-benzoquinol methylase: LOK74_09940.
meso-2,3-Butanediol <=> (S)-Acetoin. meso-2,3-Butanediol + NAD+ <=> (S)-Acetoin + NADH + H+ (R10504, EC 1.1.1.-). Catalysed by (R,R)-butanediol dehydrogenase / meso-butanediol dehydrogenase / diacetyl reductase: LOK74_16405.
UDP-glucose <=> D-Glucose 1-phosphate. UTP + D-Glucose 1-phosphate <=> Diphosphate + UDP-glucose (R00289, EC 2.7.7.9). Catalysed by UTP--glucose-1-phosphate uridylyltransferase: LOK74_08255.
(S)-3-Methyl-2-oxopentanoic acid + Enzyme N6-(lipoyl)lysine <=> [Dihydrolipoyllysine-residue (2-methylpropanoyl)transferase] S-(2-methylbutanoyl)dihydrolipoyllysine + CO2 (R04225, EC 1.2.4.4). Catalysed by 2-oxoisovalerate dehydrogenase E1 component subunit alpha: LOK74_10495; 2-oxoisovalerate dehydrogenase E1 component subunit beta: LOK74_10490.
Enzyme N6-(dihydrolipoyl)lysine + NAD+ <=> Enzyme N6-(lipoyl)lysine + NADH + H+ (R07618, EC 1.8.1.4). Catalysed by dihydrolipoyl dehydrogenase: lpdA.
Sinigrin-6-phosphate + H2O <=> Allyl isothiocyanate + Sulfate + D-Glucose 6-phosphate (R13792, EC 3.2.1.86). Catalysed by 6-phospho-beta-glucosidase: LOK74_09130.

[Other genes on the map]
plsX (LOK74_06120): phosphate acyltransferase PlsX [K03621; EC 2.3.1.274]
LOK74_08090: DUF1702 family protein [K21161]
LOK74_08095: CRTAC1 family protein [K21162]
LOK74_16730: TIGR00300 family protein [K28013; EC 4.3.1.12]

The pathway described above: Biosynthesis of secondary metabolites - Brevibacillus humidisoli
KEGG pathway bhui01110

[Modules complete in this genome]
Lysine biosynthesis, DAP aminotransferase pathway, aspartate => lysine (M00527)
Valine/isoleucine biosynthesis, pyruvate => valine / 2-oxobutanoate => isoleucine (M00019)
Cysteine biosynthesis, serine => cysteine (M00021)
Shikimate pathway, phosphoenolpyruvate + erythrose-4P => chorismate (M00022)
C10-C20 isoprenoid biosynthesis, bacteria (M00364)
Glyoxylate cycle (M00012)
Pantothenate biosynthesis, valine/L-aspartate => pantothenate (M00119)
Threonine biosynthesis, aspartate => homoserine => threonine (M00018)
C5 isoprenoid biosynthesis, non-mevalonate pathway (M00096)
Leucine biosynthesis, 2-oxoisovalerate => 2-oxoisocaproate (M00432)
dTDP-L-Rha biosynthesis, Glc-1P => dTDP-L-Rha (M00793)

[Related pathways]
Glycolysis / Gluconeogenesis; Citrate cycle (TCA cycle); Pentose phosphate pathway; Ascorbate and aldarate metabolism; Ubiquinone and other terpenoid-quinone biosynthesis; Arginine biosynthesis; Purine metabolism; Alanine, aspartate and glutamate metabolism; Glycine, serine and threonine metabolism; Monobactam biosynthesis; Cysteine and methionine metabolism; Valine, leucine and isoleucine degradation; Valine, leucine and isoleucine biosynthesis; Lysine biosynthesis; Penicillin and cephalosporin biosynthesis; Carbapenem biosynthesis; Histidine metabolism; Tryptophan metabolism; Phenylalanine, tyrosine and tryptophan biosynthesis; Novobiocin biosynthesis; Phenazine biosynthesis; Cyanoamino acid metabolism; Starch and sucrose metabolism; Streptomycin biosynthesis; Polyketide sugar unit biosynthesis; Acarbose and validamycin biosynthesis; Glycerophospholipid metabolism; alpha-Linolenic acid metabolism; Glyoxylate and dicarboxylate metabolism; Butanoate metabolism; Riboflavin metabolism; Pantothenate and CoA biosynthesis; Porphyrin metabolism; Terpenoid backbone biosynthesis; Biosynthesis of various other secondary metabolites; Biosynthesis of various plant secondary metabolites; Biosynthesis of type II polyketide backbone; Biosynthesis of enediyne antibiotics
